Cardiolipin Biosynthesis CL(i-13:0/i-20:0/a-15:0/i-18:0) (SMP0059550, PW060489)

Organism: Homo sapiens
Category: Disease

Summary:
Cardiolipin (CL) is an important component of the inner mitochondrial membrane where it constitutes about 20% of the total lipid composition. It is essential for the optimal function of numerous enzymes that are involved in mitochondrial energy metabolism. (Wikipedia) Cardiolipin biosynthesis occurs mainly in the mitochondria, but there also exists an alternative synthesis route for CDP-diacylglycerol that takes place in the endoplasmic reticulum. This second route may supplement this pathway. All membrane-localized enzymes are coloured dark green in the image. First, dihydroxyacetone phosphate (or glycerone phosphate) from glycolysis is used by the cytosolic enzyme glycerol-3-phosphate dehydrogenase [NAD(+)] to synthesize sn-glycerol 3-phosphate. Second, the mitochondrial outer membrane enzyme glycerol-3-phosphate acyltransferase esterifies an acyl-group to the sn-1 position of sn-glycerol 3-phosphate to form 1-acyl-sn-glycerol 3-phosphate (lysophosphatidic acid or LPA). Third, the enzyme 1-acyl-sn-glycerol-3-phosphate acyltransferase converts LPA into phosphatidic acid (PA or 1,2-diacyl-sn-glycerol 3-phosphate) by esterifying an acyl-group to the sn-2 position of the glycerol backbone. PA is then transferred to the inner mitochondrial membrane to continue cardiolipin synthesis. Fourth, magnesium-dependent phosphatidate cytidylyltransferase catalyzes the conversion of PA into CDP-diacylglycerol. Fifth, CDP-diacylglycerol--glycerol-3-phosphate 3-phosphatidyltransferase synthesizes phosphatidylglycerophosphate (PGP). Sixth, phosphatidylglycerophosphatase and protein-tyrosine phosphatase dephosphorylates PGP to form phosphatidylglycerol (PG). Last, cardiolipin synthase catalyzes the synthesis of cardiolipin by transferring a phosphatidyl group from a second CDP-diacylglycerol to PG. It requires a divalent metal cation cofactor. Newly synthesized cardiolipins undergo remodeling, a process carried out by the enzyme tafazzin. A mutated tafazzin gene disrupts this post-synthetic remodeling and causes Barth syndrome (BTHS), an X-linked human disease (PMID: 16973164). BTHS patients seem to lack acyl specificity and consequently, many potential cardiolipin species can exist (PMID: 16226238).

Reactions and transport:
1. NADH + Dihydroxyacetone phosphate + Hydrogen Ion => NAD + Glycerol 3-phosphate; enzyme: Glycerol-3-phosphate dehydrogenase [NAD(+)], cytoplasmic (GPD1)
2. Isotridecanoyl-CoA + Glycerol 3-phosphate => Coenzyme A + LPA(i-13:0/0:0); enzyme: Glycerol-3-phosphate acyltransferase 1, mitochondrial (GPAM)
3. LPA(i-13:0/0:0) + Isoeicosanoyl-CoA => Coenzyme A + PA(i-13:0/i-20:0); enzyme: 1-acyl-sn-glycerol-3-phosphate acyltransferase epsilon (AGPAT5)
4. Cytidine triphosphate + PA(i-13:0/i-20:0) => CDP-DG(i-13:0/i-20:0) + Pyrophosphate; enzyme: Phosphatidate cytidylyltransferase 2 (CDS2); EC 2.7.7.41
5. CDP-DG(i-13:0/i-20:0) + Glycerol 3-phosphate => Cytidine monophosphate + PGP(i-13:0/i-20:0); enzyme: CDP-diacylglycerol--glycerol-3-phosphate 3-phosphatidyltransferase, mitochondrial (PGS1); EC 2.7.8.5
6. Water + PGP(i-13:0/i-20:0) => PG(i-13:0/i-20:0) + Phosphate; enzyme: Phosphatidylglycerophosphatase and protein-tyrosine phosphatase 1 (PTPMT1)
7. PG(i-13:0/i-20:0) + CDP-DG(a-15:0/i-18:0) => Cytidine monophosphate + CL(i-13:0/i-20:0/a-15:0/i-18:0); enzyme: Cardiolipin synthase (CRLS1)

Linked pathways:
Glycolysis via Dihydroxyacetone phosphate

Proteins:
Phosphatidate cytidylyltransferase 2 (CDS2, O95674); Cardiolipin synthase (CRLS1, Q9UJA2); CDP-diacylglycerol--glycerol-3-phosphate 3-phosphatidyltransferase, mitochondrial (PGS1, Q32NB8); Glycerol-3-phosphate acyltransferase 1, mitochondrial (GPAM, Q9HCL2); Glycerol-3-phosphate dehydrogenase [NAD(+)], cytoplasmic (GPD1, P21695); Phosphatidylglycerophosphatase and protein-tyrosine phosphatase 1 (PTPMT1, Q8WUK0); 1-acyl-sn-glycerol-3-phosphate acyltransferase epsilon (AGPAT5, Q9NUQ2)

Metabolites:
CDP-DG(a-15:0/i-18:0); CDP-DG(i-13:0/i-20:0); CL(i-13:0/i-20:0/a-15:0/i-18:0); Coenzyme A; Cytidine monophosphate; Cytidine triphosphate; Dihydroxyacetone phosphate; Glycerol 3-phosphate; Hydrogen Ion; Isoeicosanoyl-CoA; Isotridecanoyl-CoA; LPA(i-13:0/0:0); NAD; NADH; PA(i-13:0/i-20:0); PG(i-13:0/i-20:0); PGP(i-13:0/i-20:0); Phosphate; Pyrophosphate; Water

References:
PMID 16678169, PMID 21173190, PMID 22409430, PMID 18238778, PMID 16460752, PMID 24549054, PMID 7772607, PMID 14702039, PMID 17974005